# Degradation of aromatic compounds - Paenibacillus tritici
KEGG pathway ptri01220
Organism: Paenibacillus tritici (Prokaryotes > Bacteria > Bacilli > Paenibacillus)
Projected from a reference pathway through KEGG orthologs, so not all of it need apply to this organism.
Class: Pathway map

Reactions
* Catechol => 2-Hydroxymuconate semialdehyde. Catechol + Oxygen <=> 2-Hydroxymuconate semialdehyde (R00816, EC 1.13.11.2). Catalysed by catechol 2,3-dioxygenase: KDC22_13125.
* 4-Hydroxy-2-oxopentanoate => Pyruvate + Acetaldehyde. Acetaldehyde + Pyruvate <=> 4-Hydroxy-2-oxopentanoate (R00750, EC 4.1.3.39). Catalysed by 4-hydroxy 2-oxovalerate aldolase: KDC22_06655.
* Acetaldehyde => Acetyl-CoA. Acetaldehyde + CoA + NAD+ <=> Acetyl-CoA + NADH + H+ (R00228, EC 1.2.1.10). Catalysed by acetaldehyde dehydrogenase / alcohol dehydrogenase: adhE (KDC22_21890).
* 4-Methylcatechol => 2-Hydroxy-5-methyl-cis,cis-muconic semialdehyde. 4-Methylcatechol + Oxygen <=> 2-Hydroxy-5-methyl-cis,cis-muconic semialdehyde (R05295, EC 1.13.11.2). Catalysed by catechol 2,3-dioxygenase: KDC22_13125.
* 2-Oxo-2,3-dihydrofuran-5-acetate => 3-Oxoadipate. 2-Oxo-2,3-dihydrofuran-5-acetate + H2O <=> 3-Oxoadipate (R02991, EC 3.1.1.24). Catalysed by 3-oxoadipate enol-lactonase: KDC22_23895.
* 2-Carboxy-2,5-dihydro-5-oxofuran-2-acetate => 2-Oxo-2,3-dihydrofuran-5-acetate. 2-Carboxy-2,5-dihydro-5-oxofuran-2-acetate <=> 2-Oxo-2,3-dihydrofuran-5-acetate + CO2 (R03470, EC 4.1.1.44). Catalysed by 4-carboxymuconolactone decarboxylase: KDC22_10185, KDC22_21090.
* 2,3-Dihydroxytoluene => 2-Hydroxy-6-keto-2,4-heptadienoate. 2,3-Dihydroxytoluene + Oxygen <=> 2-Hydroxy-6-keto-2,4-heptadienoate (R04089, EC 1.13.11.2). Catalysed by catechol 2,3-dioxygenase: KDC22_13125.
* Phenol => 4-Hydroxybenzoate. 4-Hydroxybenzoate <=> Phenol + CO2 (R01238, EC 4.1.1.61). Catalysed by flavin prenyltransferase: KDC22_20915.
* 3-Vinylcatechol => 2-Hydroxy-6-oxoocta-2,4,7-trienoate. 3-Vinylcatechol + Oxygen <=> 2-Hydroxy-6-oxoocta-2,4,7-trienoate (R05404, EC 1.13.11.2). Catalysed by catechol 2,3-dioxygenase: KDC22_13125.
* 1-Hydroxymethylnaphthalene => 1-Naphthaldehyde. 1-Hydroxymethylnaphthalene + NAD+ <=> 1-Naphthaldehyde + NADH + H+ (R06917, EC 1.1.1.1). Catalysed by S-(hydroxymethyl)glutathione dehydrogenase / alcohol dehydrogenase: KDC22_17975, KDC22_32715; acetaldehyde dehydrogenase / alcohol dehydrogenase: adhE.
* (2-Naphthyl)methanol => 2-Naphthaldehyde. (2-Naphthyl)methanol + NAD+ <=> 2-Naphthaldehyde + NADH + H+ (R06927, EC 1.1.1.1). Catalysed by S-(hydroxymethyl)glutathione dehydrogenase / alcohol dehydrogenase: KDC22_17975, KDC22_32715; acetaldehyde dehydrogenase / alcohol dehydrogenase: adhE.
